Methane metabolism in Salmonella enterica subsp enterica serovar Agona str 22 H 04
Subsystem of AGORA2 Salmonella enterica subsp enterica serovar Agona str 22 H 04, a genome-scale metabolic model of Salmonella enterica subsp enterica serovar Agona str 22 H 04, version 2.01. It holds 5 reactions and 6 genes.

- D-arabino-6-Phospho-hex-3-ulose <=> D-Fructose 6-phosphate in the cytosol. 6-phospho-3-hexuloisomerase (EC 5.3.1.27), encoded by SA22_RS19475 or (WP_001149561.1 or SA22_RS12675).
- alpha,beta-Dihydroxyethyl-ThDP + formaldehyde <=> glycerone + H+ + Thiamine diphosphate in the cytosol. alpha,beta-Dihydroxyethyl-TPP:formaldehyde glycolaldehydetransferase, encoded by WP_000006778.1.
- formaldehyde + D-xylulose 5-phosphate(2-) <=> glycerone + Glyceraldehyde 3-phosphate in the cytosol. D-Xylulose-5-phosphate:formaldehyde glycolaldehydetransferase, encoded by WP_000006778.1.
- hydroxymethylglutathione + NAD+ <=> S-formylglutathionate(1-) + H+ + NADH in the cytosol. formaldehyde dehydrogenase (EC 1.1.1, 1.1.1.284), encoded by SA22_RS18775.
- S-(hydroxymethyl)glutathione(1-) + NADP+ <=> S-formylglutathionate(1-) + H+ + NADPH in the cytosol. S-(hydroxymethyl)glutathione:NADP+ oxidoreductase (EC 1.1.1.284), encoded by WP_000646110.1 or SA22_RS18775.